Organism: Homo sapiens
Category: Metabolic

## Description
A triglyceride (TG, triacylglycerol, TAG, or triacylglyceride) is an ester derived from glycerol and three fatty acids. Triglycerides are the main constituents of body fat in humans and other animals, as well as vegetable fat. They are also present in the blood to enable the bidirectional transference of adipose fat and blood glucose from the liver, and are a major component of human skin oils. (Wikipedia) De novo biosynthesis of triglycerides is also known as the phosphatidic acid pathway, and it is mainly associated with the liver and adipose tissue. All membrane-localized enzymes are coloured dark green in the image. First, dihydroxyacetone phosphate (or glycerone phosphate) from glycolysis is used by the cytosolic enzyme glycerol-3-phosphate dehydrogenase [NAD(+)] to synthesize sn-glycerol 3-phosphate. Second, the mitochondrial outer membrane enzyme glycerol-3-phosphate acyltransferase esterifies an acyl-group to the sn-1 position of sn-glycerol 3-phosphate to form 1-acyl-sn-glycerol 3-phosphate (lysophosphatidic acid or LPA). The next three steps are localized to the endoplasmic reticulum membrane. The enzyme 1-acyl-sn-glycerol-3-phosphate acyltransferase converts LPA into phosphatidic acid (1,2-diacyl-sn-glycerol 3-phosphate) by esterifying an acyl-group to the sn-2 position of the glycerol backbone. Next, magnesium-dependent phosphatidate phosphatase catalyzes the conversion of phosphatidic acid into diacylglycerol. Last, the enzyme diacylglycerol O-acyltransferase synthesizes triacylglycerol from diacylglycerol and a fatty acyl-CoA.

## Proteins
Glycerol-3-phosphate acyltransferase 1, mitochondrial (GPAM, Q9HCL2); Glycerol-3-phosphate dehydrogenase [NAD(+)], cytoplasmic (GPD1, P21695); 1-acyl-sn-glycerol-3-phosphate acyltransferase alpha (AGPAT1, Q99943); Diacylglycerol O-acyltransferase 1 (DGAT1, O75907); Phosphatidate phosphatase LPIN1 (LPIN1, Q14693)

## Metabolites
Anteisoheneicosanoyl-CoA; Coenzyme A; DG(a-21:0/i-16:0/0:0); Dihydroxyacetone phosphate; Glycerol 3-phosphate; Hydrogen Ion; Isohexadecanoyl-CoA; LPA(a-21:0/0:0); NAD; NADH; Octanoyl-CoA; PA(a-21:0/i-16:0); Phosphate; TG(a-21:0/i-16:0/8:0); Water

## Steps
1. NADH + Dihydroxyacetone phosphate + Hydrogen Ion => NAD + Glycerol 3-phosphate; catalysed by Glycerol-3-phosphate dehydrogenase [NAD(+)], cytoplasmic (GPD1)
2. Anteisoheneicosanoyl-CoA + Glycerol 3-phosphate => Coenzyme A + LPA(a-21:0/0:0); catalysed by Glycerol-3-phosphate acyltransferase 1, mitochondrial (GPAM)
3. Isohexadecanoyl-CoA + LPA(a-21:0/0:0) => Coenzyme A + PA(a-21:0/i-16:0); catalysed by 1-acyl-sn-glycerol-3-phosphate acyltransferase alpha (AGPAT1)
4. Water + PA(a-21:0/i-16:0) => DG(a-21:0/i-16:0/0:0) + Phosphate; catalysed by Phosphatidate phosphatase LPIN1 (LPIN1)
5. DG(a-21:0/i-16:0/0:0) + Octanoyl-CoA => Coenzyme A + TG(a-21:0/i-16:0/8:0); catalysed by Diacylglycerol O-acyltransferase 1 (DGAT1)

## Linked pathways
Glycolysis via Dihydroxyacetone phosphate

## References
PMID 18238778, PMID 21873652, PMID 16214399, PMID 8944226, PMID 24549054, PMID 7772607, PMID 14702039, PMID 17974005

Pathway: De Novo Triacylglycerol Biosynthesis TG(a-21:0/i-16:0/8:0) (SMP0038515, PW039419)